One subsystem of iCN718 strain model 470.1865, a genome-scale metabolic model of Acinetobacter baumannii strain 470.1865: 8 reactions and 17 genes.

1. Tryptophanyl-tRNA synthetase, EC 6.1.1.2
   ATP C10H12N5O13P3 + TRNA(Trp) + L-Tryptophan → AMP C10H12N5O7P + Diphosphate + L-Tryptophanyl-tRNA(Trp)  (cytosol)
   Genes: ABAYE0788

2. Amidase, EC 3.5.1.4
   H2O + Indole 3 acetamide C10H10N2O ⇌ Indole 3 acetate C10H8NO2 + Ammonium  (cytosol)
   Genes: ABAYE1700 or ABAYE2422

3. Indole 3 pyruvate decarboxylase, EC 4.1.1.43, 4.1.1.74
   H+ + Indolepyruvate C11H8NO3 ⇌ CO2 + Indole 3 acetaldehyde C10H9NO  (cytosol)
   Genes: ABAYE1030

4. Aldehyde dehydrogenase (indole-3-acetaldehyde, NAD), EC 1.2.1.3
   H2O + Indole 3 acetaldehyde C10H9NO + Nicotinamide adenine dinucleotide → 2 H+ + Indole 3 acetate C10H8NO2 + Nicotinamide adenine dinucleotide - reduced  (cytosol)
   Genes: ABAYE1028 or ABAYE1460 or ABAYE2333 or ABAYE2837

5. Aldehyde dehydrogenase  indole 3 acetaldehyde  NADP, EC 1.2.1.5
   H2O + Indole 3 acetaldehyde C10H9NO + Nicotinamide adenine dinucleotide phosphate → 2 H+ + Indole 3 acetate C10H8NO2 + Nicotinamide adenine dinucleotide phosphate - reduced  (cytosol)
   Genes: ABAYE1028 or ABAYE1460 or ABAYE2333 or ABAYE2837

6. CTLSE
   2 3 Hydroxyanthranilate C7H7NO3 + 2 O2 → Cinnavalinante + 2 Hydrogen peroxide  (cytosol)
   Genes: ABAYE2270 or ABAYE2342 or ABAYE3366

7. ODH2E
   2 Oxoadipate + Coenzyme A + Nicotinamide adenine dinucleotide → CO2 + Glutaryl-CoA mitochondria + Nicotinamide adenine dinucleotide - reduced  (cytosol)
   Genes: ABAYE0780

8. MTFF
   5-Methyltetrahydrofolate + 3-(2-Aminoethyl)-1H-indol-5-ol ⇌ 5-Formyltetrahydrofolate + H2O + 5-MeOT  (cytosol)
   Genes: ABAYE0624 or ABAYE2481 or ABAYE2566 or ABAYE2771 or ABAYE2871

Subsystem: Tryptophan metabolism